linamarin degradation in an organism or community that the file does not name
Subsystem of filtered-Reactions.tbl (DriesClose/Validation-PaRMMoSaHN), a genome-scale metabolic model of an organism or community that the file does not name. It holds 15 reactions and 2 genes.

1. cellobiose glucohydrolase, EC 3.2.1.21
   H2O + CELB => 2 beta-D-Glucose  (cytosol)
   Genes: OCPOBL_15710 or OCPOBL_19785

2. cellobiose glucohydrolase, EC 3.2.1.21
   H2O + CELB => 2 D-Glucose  (cytosol)
   Genes: OCPOBL_15710 or OCPOBL_19785

3. beta-glucosidase (methyl-alpha-D-glucoside), EC 3.2.1.21
   H2O + alpha-Methyl-D-glucoside <=> D-Glucose + Methanol  (cytosol)
   Genes: OCPOBL_15710 or OCPOBL_19785

4. beta-glucosidase, EC 3.2.1.21
   H2O + beta-Methylglucoside <=> D-Glucose + Methanol  (cytosol)
   Genes: OCPOBL_15710 or OCPOBL_19785

5. beta-D-Glucosyl-2-coumarinate glucohydrolase, EC 3.2.1.21
   H2O + beta-D-Glucosyl-2-coumarinate => D-Glucose + 2-Coumarinate  (cytosol)
   Genes: OCPOBL_15710 or OCPOBL_19785

6. D-Glucoside glucohydrolase, EC 3.2.1.21
   H2O + D-Glucoside => D-Glucose + ROH  (cytosol)
   Genes: OCPOBL_15710 or OCPOBL_19785

7. Cyanoglycoside glucohydrolase, EC 3.2.1.21
   H2O + Cyanoglycoside => D-Glucose + Cyanohydrin  (cytosol)
   Genes: OCPOBL_15710 or OCPOBL_19785
   KEGG R04949; MetaNetX MNXR109242

8. cellobiose glucohydrolase, EC 3.2.1.21
   H2O + beta-Cellobiose => 2 beta-D-Glucose  (cytosol)
   Genes: OCPOBL_15710 or OCPOBL_19785

9. cellobiose glucohydrolase, EC 3.2.1.21
   H2O + alpha-Cellobiose => 2 ALPHA-D-GLUCOSE  (cytosol)
   Genes: OCPOBL_15710 or OCPOBL_19785

10. Cyanoglycoside glucohydrolase, EC 3.2.1.21
   H2O + Cyanoglycoside => beta-D-Glucose + Cyanohydrin  (cytosol)
   Genes: OCPOBL_15710 or OCPOBL_19785

11. Cyanoglycoside glucohydrolase, EC 3.2.1.21
   H2O + Cyanoglycoside => Cyanohydrin + ALPHA-D-GLUCOSE  (cytosol)
   Genes: OCPOBL_15710 or OCPOBL_19785

12. beta-D-Glucosyl-2-coumarinate glucohydrolase, EC 3.2.1.21
   H2O + beta-D-Glucosyl-2-coumarinate => beta-D-Glucose + 2-Coumarinate  (cytosol)
   Genes: OCPOBL_15710 or OCPOBL_19785

13. beta-D-Glucosyl-2-coumarinate glucohydrolase, EC 3.2.1.21
   H2O + beta-D-Glucosyl-2-coumarinate => 2-Coumarinate + ALPHA-D-GLUCOSE  (cytosol)
   Genes: OCPOBL_15710 or OCPOBL_19785

14. 1,4-beta-D-Glucan glucohydrolase, EC 3.2.1.21
   H2O + Cellulose => beta-D-Glucose  (cytosol)
   Genes: OCPOBL_15710 or OCPOBL_19785

15. Extracellular cellulose degradation, EC 3.2.1.21
   499 H2O + Cellulose-e0 => 500 D-Glucose  (extracellular space)
   Genes: OCPOBL_15710 or OCPOBL_19785